One subsystem of Pantoea.dispersa_27_model (LanCong07/maize), a genome-scale metabolic model of Pantoea dispersa: 4 reactions and 2 genes.
The model file names no subsystems; reactions are grouped by the subsystem or pathway that their identifiers have in BiGG, VMH, KEGG or MetaCyc, so a group may be only a fragment of its pathway.

- ATP + L-Glutamate + Ammonium -> ADP + L-Glutamine + H+ + Phosphate in the cytosol. Glutamine synthetase (EC 6.3.1.2), encoded by bin2_fa_72.
- 2-Oxoglutarate + L-Glutamine + H+ + NADH -> 2 L-Glutamate + NAD+ in the cytosol. Glutamate synthase  NADH2 (EC 1.4.1.14), encoded by bin2_fa_110.
- L-Glutamate + H2O + NADP+ <-> 2-Oxoglutarate + H+ + NADPH + Ammonium in the cytosol. Glutamate dehydrogenase (NADP) (EC 1.4.1.13, 1.4.1.3, 1.4.1.4), encoded by bin2_fa_110.
- 2-Oxoglutarate + L-Glutamine + H+ + NADPH -> 2 L-Glutamate + NADP+ in the cytosol. Glutamate synthase (NADPH) (EC 1.4.1.13), encoded by bin2_fa_110.

Subsystem: Glutamate metabolism